One subsystem of BU (cumbof/muODE), a genome-scale metabolic model of an organism or community that the file does not name: 3 reactions and 5 genes.

- H2O + ATP → H+ + ADP + Phosphate in the cytosol. ATP phosphohydrolase (protein-secreting) (EC 7.1.2.2), encoded by CP102263_1_2804 or CP102263_1_3194 or CP102263_1_2379. KEGG R00086; MetaNetX MNXR96131.
- H2O [cytosol] + ATP [cytosol] + Puromycin [cytosol] → H+ [cytosol] + ADP [cytosol] + Phosphate [cytosol] + Puromycin [extracellular space]. xenobiotic-transporting ATPase (EC 7.6.2.2), encoded by CP102263_1_1149 or CP102263_1_1617.
- H2O [cytosol] + ATP [cytosol] + Clavulanate [cytosol] → H+ [cytosol] + ADP [cytosol] + Phosphate [cytosol] + Clavulanate [extracellular space]. Clavulanate-exporting ATPase (EC 7.6.2.2), encoded by CP102263_1_1149 or CP102263_1_1617.

Genes: CP102263_1_2804, CP102263_1_3194, CP102263_1_2379, CP102263_1_1149, CP102263_1_1617

Subsystem: oleandomycin activation/inactivation